Pathway: D-Amino acid metabolism - Campylobacter coli RM4661
KEGG pathway ccy00470
Organism: Campylobacter coli RM4661 (Prokaryotes > Bacteria > Campylobacterota > Campylobacter)
Projected from a reference pathway through KEGG orthologs, so not all of it need apply to this organism.
Class: Metabolism > Metabolism of other amino acids

Reactions
L-Arginine <=> D-Arginine (R00567, EC 5.1.1.10). Catalysed by amino-acid racemase: YSS_00420.
L-Alanine <=> D-Alanine (R00401, EC 5.1.1.1). Catalysed by alanine racemase: YSS_04795.
D-Alanine => D-Alanyl-D-alanine. ATP + 2 D-Alanine <=> ADP + Orthophosphate + D-Alanyl-D-alanine (R01150, EC 6.3.2.4). Catalysed by D-alanine-D-alanine ligase: YSS_03995.
L-Aspartate <=> D-Aspartate (R00491, EC 5.1.1.13). Catalysed by aspartate racemase: YSS_00420.
L-Glutamine <=> D-Glutamine (R00579, EC 5.1.1.10). Catalysed by amino-acid racemase: YSS_00420.
D-Glutamine => D-Glutamate. D-Glutamine + H2O <=> D-Glutamate + Ammonia (R01579, EC 3.5.1.2). Catalysed by phosphoribosylformylglycinamidine synthase subunit PurQ / glutaminase: YSS_02385.
D-Glutamate => UDP-N-acetylmuramoyl-L-alanyl-D-glutamate. ATP + UDP-N-acetylmuramoyl-L-alanine + D-Glutamate <=> ADP + Orthophosphate + UDP-N-acetylmuramoyl-L-alanyl-D-glutamate (R02783, EC 6.3.2.9). Catalysed by UDP-N-acetylmuramoylalanine--D-glutamate ligase: murD (YSS_01955).
L-Glutamate <=> D-Glutamate (R00260, EC 5.1.1.3). Catalysed by glutamate racemase: YSS_00530.
L-Serine <=> D-Serine (R00589, EC 5.1.1.10). Catalysed by amino-acid racemase: YSS_00420.
L-Ornithine <=> D-Ornithine (R00672, EC 5.1.1.10). Catalysed by amino-acid racemase: YSS_00420.
L-Cysteine <=> D-Cysteine (R00903, EC 5.1.1.10). Catalysed by amino-acid racemase: YSS_00420.
LL-2,6-Diaminoheptanedioate <=> meso-2,6-Diaminoheptanedioate (R02735, EC 5.1.1.7). Catalysed by diaminopimelate epimerase: YSS_08140.
meso-2,6-Diaminoheptanedioate => L-Lysine. meso-2,6-Diaminoheptanedioate <=> L-Lysine + CO2 (R00451, EC 4.1.1.20). Catalysed by diaminopimelate decarboxylase: YSS_01340.
L-Lysine <=> D-Lysine (R00460, EC 5.1.1.10). Catalysed by amino-acid racemase: YSS_00420.
